One subsystem of AGORA2 Lactobacillus paracasei UCD174, a genome-scale metabolic model of Lactobacillus paracasei UCD174, version 2.01: 174 reactions and 167 genes (part 1 of 2).
Reactions are grouped by the subsystem they have in other AGORA2 strains.

1. 2-Demethylmenaquinone 8 uptake via ABC transporter
   2-Demethylmenaquinone 8 [extracellular] + ATP [cytoplasm] + Water [cytoplasm] → 2-Demethylmenaquinone 8 [cytoplasm] + ADP [cytoplasm] + proton [cytoplasm] + hydrogenphosphate [cytoplasm]

2. 4-aminobenzoic acid transport via proton symport
   4-Aminobenzoate [extracellular] + proton [extracellular] → 4-Aminobenzoate [cytoplasm] + proton [cytoplasm]

3. Transport of 4-Aminobutyrate  via Proton Symport, Reversible
   4-Aminobutanoate [extracellular] + proton [extracellular] ⇌ 4-Aminobutanoate [cytoplasm] + proton [cytoplasm]
   MetaNetX MNXR94994

4. Acetaldehyde Reversible Transport
   Acetaldehyde [extracellular] ⇌ Acetaldehyde [cytoplasm]
   MetaNetX MNXR95212

5. N-Acetyl-D-glucosamine transport via PEP:Pyr PTS, EC 2.7.1.69
   N-acetyl-D-glucosamine [extracellular] + Phosphoenolpyruvate [cytoplasm] → N-acetyl-D-glucosamine 6-phosphate(2-) [cytoplasm] + Pyruvate [cytoplasm]
   Genes: unknown genes and LCAUCD174_RS05565 and unknown gene
   MetaNetX MNXR81468

6. acetate transporter
   Acetate [extracellular] ⇌ Acetate [cytoplasm]

7. Adenosylcobalamin transport via ABC system
   Adenosylcobalamin [extracellular] + ATP [cytoplasm] + Water [cytoplasm] → Adenosylcobalamin [cytoplasm] + ADP [cytoplasm] + proton [cytoplasm] + hydrogenphosphate [cytoplasm]
   Genes: 1051659.3.2586_58.peg
   MetaNetX MNXR79875

8. alpha-ketoglutarate/malate transporter
   2-Oxoglutarate [cytoplasm] + L-malate [extracellular] ⇌ 2-Oxoglutarate [extracellular] + L-malate [cytoplasm]
   Genes: WP_003596659.1
   MetaNetX MNXR598

9. na1[c]/malate symporter
   L-malate [extracellular] + Sodium [extracellular] ⇌ L-malate [cytoplasm] + Sodium [cytoplasm]
   Genes: LCAUCD174_RS00390
   MetaNetX MNXR27594

10. L-malate reversible transport via proton symport
   proton [extracellular] + L-malate [extracellular] ⇌ proton [cytoplasm] + L-malate [cytoplasm]
   Genes: LCAUCD174_RS00390
   MetaNetX MNXR3409

11. L-alanyl-L-aspartate transport via ABC system
   L-alanyl-L-aspartate [extracellular] + ATP [cytoplasm] + Water [cytoplasm] → ADP [cytoplasm] + L-alanyl-L-aspartate [cytoplasm] + proton [cytoplasm] + hydrogenphosphate [cytoplasm]
   Genes: LCAUCD174_RS06335 or LCAUCD174_RS04950 or LCAUCD174_RS03940 or LCAUCD174_RS06345 or LCAUCD174_RS04935 or LCAUCD174_RS03930 or LCAUCD174_RS04945 or LCAUCD174_RS03935 or LCAUCD174_RS06330 or LCAUCD174_RS00785 or LCAUCD174_RS03920 or LCAUCD174_RS08370 or LCAUCD174_RS12925 or LCAUCD174_RS12270 or LCAUCD174_RS04925 or LCAUCD174_RS06350
   MetaNetX MNXR66728

12. L-alanyl-L-glutamine transport via ABC system
   L-alanyl-L-glutamine [extracellular] + ATP [cytoplasm] + Water [cytoplasm] → ADP [cytoplasm] + L-alanyl-L-glutamine [cytoplasm] + proton [cytoplasm] + hydrogenphosphate [cytoplasm]
   Genes: LCAUCD174_RS06335 or LCAUCD174_RS04950 or LCAUCD174_RS03940 or LCAUCD174_RS03930 or LCAUCD174_RS04935 or LCAUCD174_RS06345 or LCAUCD174_RS03935 or LCAUCD174_RS06330 or LCAUCD174_RS04945 or LCAUCD174_RS03920 or LCAUCD174_RS00785 or LCAUCD174_RS12270 or LCAUCD174_RS04925 or LCAUCD174_RS06350 or LCAUCD174_RS12925 or LCAUCD174_RS08370
   MetaNetX MNXR66733

13. L-alanyl-L-glutamate transport via ABC system
   L-alanyl-L-glutamate [extracellular] + ATP [cytoplasm] + Water [cytoplasm] → ADP [cytoplasm] + L-alanyl-L-glutamate [cytoplasm] + proton [cytoplasm] + hydrogenphosphate [cytoplasm]
   Genes: LCAUCD174_RS06335 or LCAUCD174_RS03940 or LCAUCD174_RS04950 or LCAUCD174_RS04935 or LCAUCD174_RS06345 or LCAUCD174_RS03930 or LCAUCD174_RS03935 or LCAUCD174_RS06330 or LCAUCD174_RS04945 or LCAUCD174_RS03920 or LCAUCD174_RS00785 or LCAUCD174_RS12270 or LCAUCD174_RS04925 or LCAUCD174_RS06350 or LCAUCD174_RS08370 or LCAUCD174_RS12925
   MetaNetX MNXR27782

14. L-alanylglycine transport via ABC system
   L-alanylglycine [extracellular] + ATP [cytoplasm] + Water [cytoplasm] → ADP [cytoplasm] + L-alanylglycine [cytoplasm] + proton [cytoplasm] + hydrogenphosphate [cytoplasm]
   Genes: LCAUCD174_RS06335 or LCAUCD174_RS04950 or LCAUCD174_RS03940 or LCAUCD174_RS03930 or LCAUCD174_RS04935 or LCAUCD174_RS06345 or LCAUCD174_RS03935 or LCAUCD174_RS06330 or LCAUCD174_RS04945 or LCAUCD174_RS03920 or LCAUCD174_RS00785 or LCAUCD174_RS04925 or LCAUCD174_RS06350 or LCAUCD174_RS12270 or LCAUCD174_RS12925 or LCAUCD174_RS08370
   MetaNetX MNXR66734

15. L-alanyl-L-histidine transport via ABC system
   L-alanyl-L-histidine [extracellular] + ATP [cytoplasm] + Water [cytoplasm] → ADP [cytoplasm] + L-alanyl-L-histidine [cytoplasm] + proton [cytoplasm] + hydrogenphosphate [cytoplasm]
   Genes: LCAUCD174_RS03940 or LCAUCD174_RS04950 or LCAUCD174_RS06335 or LCAUCD174_RS04935 or LCAUCD174_RS06345 or LCAUCD174_RS03930 or LCAUCD174_RS04945 or LCAUCD174_RS06330 or LCAUCD174_RS03935 or LCAUCD174_RS00785 or LCAUCD174_RS03920 or LCAUCD174_RS12925 or LCAUCD174_RS08370 or LCAUCD174_RS04925 or LCAUCD174_RS06350 or LCAUCD174_RS12270
   MetaNetX MNXR66735

16. L-alanyl-L-leucine transport via ABC system
   L-alanyl-L-leucine [extracellular] + ATP [cytoplasm] + Water [cytoplasm] → ADP [cytoplasm] + L-alanyl-L-leucine [cytoplasm] + proton [cytoplasm] + hydrogenphosphate [cytoplasm]
   Genes: LCAUCD174_RS03940 or LCAUCD174_RS04950 or LCAUCD174_RS06335 or LCAUCD174_RS03930 or LCAUCD174_RS06345 or LCAUCD174_RS04935 or LCAUCD174_RS06330 or LCAUCD174_RS03935 or LCAUCD174_RS04945 or LCAUCD174_RS00785 or LCAUCD174_RS03920 or LCAUCD174_RS08370 or LCAUCD174_RS12925 or LCAUCD174_RS12270 or LCAUCD174_RS06350 or LCAUCD174_RS04925
   MetaNetX MNXR66736

17. Transport of Alanine via Pat4
   L-alanine [extracellular] ⇌ L-alanine [cytoplasm]
   Genes: 1051659.3.1088.peg

18. L-alanyl-L-threonine transport via ABC system
   L-alanyl-L-threonine [extracellular] + ATP [cytoplasm] + Water [cytoplasm] → ADP [cytoplasm] + L-alanyl-L-threonine [cytoplasm] + proton [cytoplasm] + hydrogenphosphate [cytoplasm]
   Genes: LCAUCD174_RS06335 or LCAUCD174_RS04950 or LCAUCD174_RS03940 or LCAUCD174_RS03930 or LCAUCD174_RS04935 or LCAUCD174_RS06345 or LCAUCD174_RS06330 or LCAUCD174_RS03935 or LCAUCD174_RS04945 or LCAUCD174_RS04925 or LCAUCD174_RS06350 or LCAUCD174_RS12270 or LCAUCD174_RS08370 or LCAUCD174_RS12925 or LCAUCD174_RS03920 or LCAUCD174_RS00785
   MetaNetX MNXR79909

19. L-alanine transport in via proton symport
   L-alanine [extracellular] + proton [extracellular] → L-alanine [cytoplasm] + proton [cytoplasm]

20. Allatoin transport in via proton symport
   Allantoin [extracellular] + proton [extracellular] ⇌ Allantoin [cytoplasm] + proton [cytoplasm]
   Genes: LCAUCD174_RS03815
   MetaNetX MNXR81660

21. arbutin transport via PEP:Pyr PTS
   Arbutin [extracellular] + Phosphoenolpyruvate [cytoplasm] → Arbutin 6-phosphate [cytoplasm] + Pyruvate [cytoplasm]
   Genes: LCAUCD174_RS05565 and (LCAUCD174_RS08945 or LCAUCD174_RS03355) and (LCAUCD174_RS08945 or LCAUCD174_RS03355) and unknown gene and (LCAUCD174_RS03355 or LCAUCD174_RS08945)
   MetaNetX MNXR27756

22. L-arabinose transport via ABC system, EC 3.6.3.17
   L-arabinose [extracellular] + ATP [cytoplasm] + Water [cytoplasm] → ADP [cytoplasm] + L-arabinose [cytoplasm] + proton [cytoplasm] + hydrogenphosphate [cytoplasm]
   Genes: LCAUCD174_RS09490
   MetaNetX MNXR774

23. L-arginine transport via ABC system, EC 3.6.3.21
   L-arginine [extracellular] + ATP [cytoplasm] + Water [cytoplasm] → ADP [cytoplasm] + L-arginine [cytoplasm] + proton [cytoplasm] + hydrogenphosphate [cytoplasm]
   Genes: 1051659.3.3089_30.peg or 1051659.3.3121_30.peg
   MetaNetX MNXR785

24. arsenobetaine transport in via ABC system
   Arsenobetaine [extracellular] + ATP [cytoplasm] + Water [cytoplasm] → ADP [cytoplasm] + Arsenobetaine [cytoplasm] + proton [cytoplasm] + hydrogenphosphate [cytoplasm]
   Genes: LCAUCD174_RS03565 and unknown gene and LCAUCD174_RS03570
   MetaNetX MNXR79898

25. L-asparagine reversible transport via proton symport
   L-asparagine [extracellular] + proton [extracellular] ⇌ L-asparagine [cytoplasm] + proton [cytoplasm]
   MetaNetX MNXR849

26. arsenite transport via diffusion
   arsenite [extracellular] ⇌ arsenite [cytoplasm]
   Genes: LCAUCD174_RS00200
   MetaNetX MNXR854

27. Arsenate transport via permease
   arsenate [extracellular] ⇌ arsenate [cytoplasm]
   Genes: LCAUCD174_RS00200
   MetaNetX MNXR66725

28. Biotin transport via ABC system
   ATP [cytoplasm] + Biotin [extracellular] + Water [cytoplasm] → ADP [cytoplasm] + Biotin [cytoplasm] + proton [cytoplasm] + hydrogenphosphate [cytoplasm]
   MetaNetX MNXR27598

29. butanesulfonate transport via ABC system
   ATP [cytoplasm] + butanesulfonate [extracellular] + Water [cytoplasm] → ADP [cytoplasm] + butanesulfonate [cytoplasm] + proton [cytoplasm] + hydrogenphosphate [cytoplasm]
   Genes: LCAUCD174_RS02140 and unknown gene and LCAUCD174_RS02135
   MetaNetX MNXR55116

30. Calcium transport via proton antiport, irreversible
   calcium(2+) [extracellular] + proton [cytoplasm] → calcium(2+) [cytoplasm] + proton [extracellular]
   MetaNetX MNXR1036

31. cadmium transport out via ABC system, EC 3.6.3.3, 3.6.3.46
   ATP [cytoplasm] + Cadmium [cytoplasm] + Water [cytoplasm] → ADP [cytoplasm] + Cadmium [extracellular] + proton [cytoplasm] + hydrogenphosphate [cytoplasm]
   Genes: LCAUCD174_RS05640 or LCAUCD174_RS00775 or LCAUCD174_RS13175 or LCAUCD174_RS13385
   MetaNetX MNXR19981

32. cadmium transport out via antiport, reversible
   Cadmium [cytoplasm] + proton [extracellular] + potassium [extracellular] ⇌ Cadmium [extracellular] + proton [cytoplasm] + potassium [cytoplasm]
   Genes: LCAUCD174_RS01530
   MetaNetX MNXR79902

33. potassium transport via uniport reversible (facilitated diffusion)
   potassium [extracellular] ⇌ potassium [cytoplasm]
   MetaNetX MNXR3189

34. Zinc transport out via antiport
   proton [extracellular] + potassium [extracellular] + Zinc [cytoplasm] ⇌ proton [cytoplasm] + potassium [cytoplasm] + Zinc [extracellular]
   Genes: LCAUCD174_RS01530
   MetaNetX MNXR27629

35. zinc transport via ABC system, EC 3.6.3.5
   ATP [cytoplasm] + Water [cytoplasm] + Zinc [extracellular] → ADP [cytoplasm] + proton [cytoplasm] + hydrogenphosphate [cytoplasm] + Zinc [cytoplasm]
   Genes: LCAUCD174_RS12600 and (LCAUCD174_RS12605 or LCAUCD174_RS11115) and (LCAUCD174_RS02210 or LCAUCD174_RS02235)
   MetaNetX MNXR5385

36. cellobiose transport via PEPPyr PTS
   cellobiose [extracellular] + Phosphoenolpyruvate [cytoplasm] → 6-Phospho-beta-D-glucosyl-(1,4)-D-glucose [cytoplasm] + Pyruvate [cytoplasm]
   Genes: ((LCAUCD174_RS09060 or LCAUCD174_RS11850 or LCAUCD174_RS01025 or LCAUCD174_RS05465 or LCAUCD174_RS03885 or LCAUCD174_RS00690) and (LCAUCD174_RS0114300 or LCAUCD174_RS00995 or LCAUCD174_RS05475 or LCAUCD174_RS12300 or LCAUCD174_RS03865)) or LCAUCD174_RS12295 or LCAUCD174_RS11845 or LCAUCD174_RS00695 or LCAUCD174_RS05460 or LCAUCD174_RS01020 or LCAUCD174_RS03035
   MetaNetX MNXR66727

37. L-cysteinylglycine transport via ABC system
   ATP [cytoplasm] + L-cysteinylglycine [extracellular] + Water [cytoplasm] → ADP [cytoplasm] + L-cysteinylglycine [cytoplasm] + proton [cytoplasm] + hydrogenphosphate [cytoplasm]
   Genes: LCAUCD174_RS06335 or LCAUCD174_RS03940 or LCAUCD174_RS04950 or LCAUCD174_RS04935 or LCAUCD174_RS06345 or LCAUCD174_RS03930 or LCAUCD174_RS04945 or LCAUCD174_RS03935 or LCAUCD174_RS06330 or LCAUCD174_RS03920 or LCAUCD174_RS00785 or LCAUCD174_RS04925 or LCAUCD174_RS06350 or LCAUCD174_RS12270 or LCAUCD174_RS12925 or LCAUCD174_RS08370
   MetaNetX MNXR1130

38. choline transport via ABC system
   ATP [cytoplasm] + Choline [extracellular] + Water [cytoplasm] → ADP [cytoplasm] + Choline [cytoplasm] + proton [cytoplasm] + hydrogenphosphate [cytoplasm]
   Genes: LCAUCD174_RS13505 and LCAUCD174_RS13510 and LCAUCD174_RS13520 and LCAUCD174_RS13515
   MetaNetX MNXR1145

39. Choline ABC transport
   ATP [cytoplasm] + Choline sulfate [extracellular] + Water [cytoplasm] → ADP [cytoplasm] + Choline sulfate [cytoplasm] + proton [cytoplasm] + hydrogenphosphate [cytoplasm]
   Genes: LCAUCD174_RS13510 and LCAUCD174_RS13505 and LCAUCD174_RS13520 and LCAUCD174_RS13515
   MetaNetX MNXR1157

40. citrate transport in via proton symport
   Citrate [extracellular] + proton [extracellular] → Citrate [cytoplasm] + proton [cytoplasm]
   Genes: WP_003566195.1

41. CO2 Transporter via Diffusion
   Carbon dioxide [extracellular] ⇌ Carbon dioxide [cytoplasm]
   MetaNetX MNXR96810

42. cobalt transport in/out via permease (no H+)
   Co2+ [cytoplasm] ⇌ Co2+ [extracellular]
   Genes: LCAUCD174_RS13800 or LCAUCD174_RS04325 or LCAUCD174_RS09865 or LCAUCD174_RS10745
   MetaNetX MNXR82021

43. L-carnitine transport via ABC system
   ATP [cytoplasm] + L-Carnitine [extracellular] + Water [cytoplasm] → ADP [cytoplasm] + L-Carnitine [cytoplasm] + proton [cytoplasm] + hydrogenphosphate [cytoplasm]
   Genes: LCAUCD174_RS13505 and LCAUCD174_RS13510 and LCAUCD174_RS13520 and LCAUCD174_RS13515
   MetaNetX MNXR93923

44. cytosine transport in via proton symport
   cytosine [extracellular] + proton [extracellular] → cytosine [cytoplasm] + proton [cytoplasm]
   Genes: LCAUCD174_RS03815

45. Crotono-betaine ABC transport
   ATP [cytoplasm] + crotonobetaine [extracellular] + Water [cytoplasm] → ADP [cytoplasm] + crotonobetaine [cytoplasm] + proton [cytoplasm] + hydrogenphosphate [cytoplasm]
   Genes: LCAUCD174_RS03570 and LCAUCD174_RS03565 and unknown gene
   MetaNetX MNXR1315

46. L-cysteine reversible transport via proton symport
   L-cysteine [extracellular] + proton [extracellular] ⇌ L-cysteine [cytoplasm] + proton [cytoplasm]

47. D-Alanine Transport via Proton Symport
   D-alanine [extracellular] + proton [extracellular] ⇌ D-alanine [cytoplasm] + proton [cytoplasm]
   Genes: LCAUCD174_RS09270 or (unknown gene and LCAUCD174_RS09270)
   MetaNetX MNXR97135

48. Dextrin uptake via ABC transporter
   ATP [cytoplasm] + Dextrin [extracellular] + Water [cytoplasm] → ADP [cytoplasm] + Dextrin [cytoplasm] + proton [cytoplasm] + hydrogenphosphate [cytoplasm]

49. Gemcitabine (2,2-difluorodeoxycytidine) Purine nucleoside ABC transporter
   ATP [cytoplasm] + Gemcitabine [extracellular] + Water [cytoplasm] → ADP [cytoplasm] + Gemcitabine [cytoplasm] + proton [cytoplasm] + hydrogenphosphate [cytoplasm]

50. 2,2-Difluorodeoxyuridine export
   2,2-Difluorodeoxyuridine [cytoplasm] → 2,2-Difluorodeoxyuridine [extracellular]

51. Deoxyribose transport via ABC system
   ATP [cytoplasm] + 2-deoxy-D-ribose [extracellular] + Water [cytoplasm] → ADP [cytoplasm] + 2-deoxy-D-ribose [cytoplasm] + proton [cytoplasm] + hydrogenphosphate [cytoplasm]
   Genes: LCAUCD174_RS12205 and LCAUCD174_RS12200 and LCAUCD174_RS12195 and LCAUCD174_RS12190
   MetaNetX MNXR53371

52. d_Serine transport via proton symport
   proton [extracellular] + D-serine [extracellular] ⇌ proton [cytoplasm] + D-serine [cytoplasm]
   Genes: LCAUCD174_RS09270
   MetaNetX MNXR1803

53. D-Lactate Transport via Proton Symport
   proton [extracellular] + D-lactate [extracellular] ⇌ proton [cytoplasm] + D-lactate [cytoplasm]
   MetaNetX MNXR97838

54. ethanesulfonate transport via ABC system
   ATP [cytoplasm] + ethanesulfonate [extracellular] + Water [cytoplasm] → ADP [cytoplasm] + ethanesulfonate [cytoplasm] + proton [cytoplasm] + hydrogenphosphate [cytoplasm]
   Genes: LCAUCD174_RS02140 and LCAUCD174_RS02135 and unknown gene
   MetaNetX MNXR68817

55. ethanol reversible transport via proton symport
   Ethanol [extracellular] + proton [extracellular] ⇌ Ethanol [cytoplasm] + proton [cytoplasm]

56. iron (II) transport via ABC system
   ATP [cytoplasm] + Fe2+ [extracellular] + Water [cytoplasm] → ADP [cytoplasm] + Fe2+ [cytoplasm] + proton [cytoplasm] + hydrogenphosphate [cytoplasm]
   Genes: WP_003594982.1 or LCAUCD174_RS05275
   MetaNetX MNXR2211

57. iron (III) transport via ABC system, EC 3.6.3.30
   ATP [cytoplasm] + Fe3+ [extracellular] + Water [cytoplasm] → ADP [cytoplasm] + Fe3+ [cytoplasm] + proton [cytoplasm] + hydrogenphosphate [cytoplasm]
   MetaNetX MNXR2227

58. formate transport via diffusion
   Formate [extracellular] ⇌ Formate [cytoplasm]

59. D-fructose transport via PEP:Pyr PTS
   D-Fructose [extracellular] + Phosphoenolpyruvate [cytoplasm] → D-Fructose 1-phosphate [cytoplasm] + Pyruvate [cytoplasm]
   Genes: LCAUCD174_RS07770 and (LCAUCD174_RS07770 or LCAUCD174_RS00895) and LCAUCD174_RS05565 and unknown gene and (LCAUCD174_RS00060 or LCAUCD174_RS07770)
   MetaNetX MNXR82881

60. Transport of D-Fructose via Uniport
   D-Fructose [extracellular] ⇌ D-Fructose [cytoplasm]
   MetaNetX MNXR99663

61. Galactitol transport via PEP:Pyr PTS
   galactitol [extracellular] + Phosphoenolpyruvate [cytoplasm] → Galactitol 1-phosphate [cytoplasm] + Pyruvate [cytoplasm]
   Genes: LCAUCD174_RS05565 and unknown gene and LCAUCD174_RS00980 and LCAUCD174_RS00970 and unknown gene
   MetaNetX MNXR2532

62. D-glucosamine transport via PEP:Pyr PTS
   D-Glucosamine [extracellular] + Phosphoenolpyruvate [cytoplasm] → D-Glucosamine 6-phosphate [cytoplasm] + Pyruvate [cytoplasm]
   Genes: LCAUCD174_RS05565 and unknown gene
   MetaNetX MNXR2545

63. gbbtn[c] ABC transport
   ATP [cytoplasm] + gamma-butyrobetaine [extracellular] + Water [cytoplasm] → ADP [cytoplasm] + gamma-butyrobetaine [cytoplasm] + proton [cytoplasm] + hydrogenphosphate [cytoplasm]
   Genes: unknown gene and LCAUCD174_RS03565 and LCAUCD174_RS03570
   MetaNetX MNXR93926

64. D-gluconate transport via proton symport, reversible
   D-gluconate [extracellular] + proton [extracellular] ⇌ D-gluconate [cytoplasm] + proton [cytoplasm]
   Genes: LCAUCD174_RS12660
   MetaNetX MNXR2667

65. D-glucose transport via ABC system, EC 3.6.3.17
   ATP [cytoplasm] + D-glucose [extracellular] + Water [cytoplasm] → ADP [cytoplasm] + D-glucose [cytoplasm] + proton [cytoplasm] + hydrogenphosphate [cytoplasm]
   Genes: LCAUCD174_RS09490
   MetaNetX MNXR93922

66. D-glucose transport via PEP:Pyr PTS
   D-glucose [extracellular] + Phosphoenolpyruvate [cytoplasm] → D-Glucose 6-phosphate [cytoplasm] + Pyruvate [cytoplasm]
   Genes: unknown gene and LCAUCD174_RS05565 and unknown genes
   MetaNetX MNXR93928

67. L-glutamine transport via ABC system, EC 3.6.3.21
   ATP [cytoplasm] + L-glutamine [extracellular] + Water [cytoplasm] → ADP [cytoplasm] + L-glutamine [cytoplasm] + proton [cytoplasm] + hydrogenphosphate [cytoplasm]
   Genes: 1051659.3.2272_25.peg or 1051659.3.3133_24.peg
   MetaNetX MNXR2704

68. L-glutamate transport via proton symport, reversible
   L-glutamate [extracellular] + proton [extracellular] ⇌ L-glutamate [cytoplasm] + proton [cytoplasm]
   MetaNetX MNXR31615

69. Glycyl-L-asparagine transport via ABC system
   ATP [cytoplasm] + Glycyl-L-asparagine [extracellular] + Water [cytoplasm] → ADP [cytoplasm] + Glycyl-L-asparagine [cytoplasm] + proton [cytoplasm] + hydrogenphosphate [cytoplasm]
   Genes: LCAUCD174_RS06335 or LCAUCD174_RS03940 or LCAUCD174_RS04950 or LCAUCD174_RS06345 or LCAUCD174_RS04935 or LCAUCD174_RS03930 or LCAUCD174_RS06330 or LCAUCD174_RS03935 or LCAUCD174_RS04945 or LCAUCD174_RS12925 or LCAUCD174_RS08370 or LCAUCD174_RS04925 or LCAUCD174_RS06350 or LCAUCD174_RS12270 or LCAUCD174_RS00785 or LCAUCD174_RS03920
   MetaNetX MNXR66738

70. Glycyl-L-aspartate transport via ABC system
   ATP [cytoplasm] + Glycyl-L-aspartate [extracellular] + Water [cytoplasm] → ADP [cytoplasm] + Glycyl-L-aspartate [cytoplasm] + proton [cytoplasm] + hydrogenphosphate [cytoplasm]
   Genes: LCAUCD174_RS04950 or LCAUCD174_RS03940 or LCAUCD174_RS06335 or LCAUCD174_RS04935 or LCAUCD174_RS06345 or LCAUCD174_RS03930 or LCAUCD174_RS03935 or LCAUCD174_RS06330 or LCAUCD174_RS04945 or LCAUCD174_RS00785 or LCAUCD174_RS03920 or LCAUCD174_RS12925 or LCAUCD174_RS08370 or LCAUCD174_RS06350 or LCAUCD174_RS04925 or LCAUCD174_RS12270
   MetaNetX MNXR66732

71. Glycine betaine transport via ABC system
   ATP [cytoplasm] + glycine betaine [extracellular] + Water [cytoplasm] → ADP [cytoplasm] + glycine betaine [cytoplasm] + proton [cytoplasm] + hydrogenphosphate [cytoplasm]
   Genes: (LCAUCD174_RS03565 and unknown gene and LCAUCD174_RS03570) or LCAUCD174_RS01350 or LCAUCD174_RS01345 or LCAUCD174_RS03565
   MetaNetX MNXR2744

72. sn-Glycerol 3-phosphate transport via ABC system, EC 3.6.3.20
   ATP [cytoplasm] + Glycerol 3-phosphate [extracellular] + Water [cytoplasm] → ADP [cytoplasm] + Glycerol 3-phosphate [cytoplasm] + proton [cytoplasm] + hydrogenphosphate [cytoplasm]
   Genes: LCAUCD174_RS00600 or LCAUCD174_RS09505 or LCAUCD174_RS12390
   MetaNetX MNXR2750

73. Gly-Cys ABC transporter
   ATP [cytoplasm] + Gly-Cys [extracellular] + Water [cytoplasm] → ADP [cytoplasm] + Gly-Cys [cytoplasm] + proton [cytoplasm] + hydrogenphosphate [cytoplasm]
   Genes: LCAUCD174_RS04950 or LCAUCD174_RS03940 or LCAUCD174_RS06335 or LCAUCD174_RS03930 or LCAUCD174_RS04935 or LCAUCD174_RS06345 or LCAUCD174_RS03935 or LCAUCD174_RS06330 or LCAUCD174_RS04945 or LCAUCD174_RS12270 or LCAUCD174_RS06350 or LCAUCD174_RS04925 or LCAUCD174_RS08370 or LCAUCD174_RS12925 or LCAUCD174_RS03920 or LCAUCD174_RS00785
   MetaNetX MNXR29608

74. Glycerol Transport via Channel
   Glycerol [cytoplasm] ⇌ Glycerol [extracellular]
   Genes: WP_003593486.1 or LCAUCD174_RS11050 or LCAUCD174_RS10460
   MetaNetX MNXR100343

75. Glycyl-L-glutamine transport via ABC system
   ATP [cytoplasm] + Glycyl-L-glutamine [extracellular] + Water [cytoplasm] → ADP [cytoplasm] + Glycyl-L-glutamine [cytoplasm] + proton [cytoplasm] + hydrogenphosphate [cytoplasm]
   Genes: LCAUCD174_RS03940 or LCAUCD174_RS04950 or LCAUCD174_RS06335 or LCAUCD174_RS04935 or LCAUCD174_RS06345 or LCAUCD174_RS03930 or LCAUCD174_RS03935 or LCAUCD174_RS06330 or LCAUCD174_RS04945 or LCAUCD174_RS12270 or LCAUCD174_RS06350 or LCAUCD174_RS04925 or LCAUCD174_RS12925 or LCAUCD174_RS08370 or LCAUCD174_RS03920 or LCAUCD174_RS00785
   MetaNetX MNXR66739

76. Glycyl-L-glutamate transport via ABC system
   ATP [cytoplasm] + Glycyl-L-glutamate [extracellular] + Water [cytoplasm] → ADP [cytoplasm] + Glycyl-L-glutamate [cytoplasm] + proton [cytoplasm] + hydrogenphosphate [cytoplasm]
   Genes: LCAUCD174_RS03940 or LCAUCD174_RS04950 or LCAUCD174_RS06335 or LCAUCD174_RS03930 or LCAUCD174_RS04935 or LCAUCD174_RS06345 or LCAUCD174_RS06330 or LCAUCD174_RS03935 or LCAUCD174_RS04945 or LCAUCD174_RS12270 or LCAUCD174_RS04925 or LCAUCD174_RS06350 or LCAUCD174_RS08370 or LCAUCD174_RS12925 or LCAUCD174_RS03920 or LCAUCD174_RS00785
   MetaNetX MNXR66729

77. Transport of Glycylleucine by the Apical Pept1 Amino Acid Transporters
   Glycylleucine [extracellular] + proton [extracellular] → Glycylleucine [cytoplasm] + proton [cytoplasm]
   Genes: LCAUCD174_RS06335 or LCAUCD174_RS04950 or LCAUCD174_RS03940 or LCAUCD174_RS03930 or LCAUCD174_RS06345 or LCAUCD174_RS04935 or LCAUCD174_RS04945 or LCAUCD174_RS06330 or LCAUCD174_RS03935 or LCAUCD174_RS00785 or LCAUCD174_RS03920 or LCAUCD174_RS12925 or LCAUCD174_RS08370 or LCAUCD174_RS12270 or LCAUCD174_RS06350 or LCAUCD174_RS04925
   MetaNetX MNXR100350

78. Glycyl-L-methionine transport via ABC system
   ATP [cytoplasm] + Glycyl-L-methionine [extracellular] + Water [cytoplasm] → ADP [cytoplasm] + Glycyl-L-methionine [cytoplasm] + proton [cytoplasm] + hydrogenphosphate [cytoplasm]
   Genes: LCAUCD174_RS04950 or LCAUCD174_RS03940 or LCAUCD174_RS06335 or LCAUCD174_RS03930 or LCAUCD174_RS04935 or LCAUCD174_RS06345 or LCAUCD174_RS03935 or LCAUCD174_RS06330 or LCAUCD174_RS04945 or LCAUCD174_RS03920 or LCAUCD174_RS00785 or LCAUCD174_RS12270 or LCAUCD174_RS06350 or LCAUCD174_RS04925 or LCAUCD174_RS08370 or LCAUCD174_RS12925
   MetaNetX MNXR66730

79. Glycyl-L-phenylalanine transport via ABC system
   ATP [cytoplasm] + Glycylphenylalanine [extracellular] + Water [cytoplasm] → ADP [cytoplasm] + Glycylphenylalanine [cytoplasm] + proton [cytoplasm] + hydrogenphosphate [cytoplasm]
   Genes: LCAUCD174_RS06335 or LCAUCD174_RS04950 or LCAUCD174_RS03940 or LCAUCD174_RS06345 or LCAUCD174_RS04935 or LCAUCD174_RS03930 or LCAUCD174_RS04945 or LCAUCD174_RS06330 or LCAUCD174_RS03935 or LCAUCD174_RS03920 or LCAUCD174_RS00785 or LCAUCD174_RS12270 or LCAUCD174_RS04925 or LCAUCD174_RS06350 or LCAUCD174_RS08370 or LCAUCD174_RS12925
   MetaNetX MNXR29610

80. Glycyl-L-proline transport via ABC system
   ATP [cytoplasm] + Glycylproline [extracellular] + Water [cytoplasm] → ADP [cytoplasm] + Glycylproline [cytoplasm] + proton [cytoplasm] + hydrogenphosphate [cytoplasm]
   Genes: LCAUCD174_RS06335 or LCAUCD174_RS03940 or LCAUCD174_RS04950 or LCAUCD174_RS03930 or LCAUCD174_RS04935 or LCAUCD174_RS06345 or LCAUCD174_RS04945 or LCAUCD174_RS06330 or LCAUCD174_RS03935 or LCAUCD174_RS08370 or LCAUCD174_RS12925 or LCAUCD174_RS06350 or LCAUCD174_RS04925 or LCAUCD174_RS12270 or LCAUCD174_RS00785 or LCAUCD174_RS03920
   MetaNetX MNXR27780

Subsystem: Transport, extracellular